Cell Wall/Membrane/Envelope Metabolism in an organism or community that the file does not name
Subsystem of SRR9219946.asm1 (Gibbons-Lab/2021_microbiome_course_data), a genome-scale metabolic model of an organism or community that the file does not name. It holds 3 reactions and 3 genes.
The model file names no subsystems; reactions are grouped by the subsystem or pathway that their identifiers have in BiGG, VMH, KEGG or MetaCyc, so a group may be only a fragment of its pathway.

1. Myo-inositol 1-phosphatase
   H2O + 1D-myo-Inositol 1-phosphate → Myo-Inositol + Phosphate  (cytosol)
   Genes: k141_1_85

2. UDP-N-acetylglucosamine diphosphorylase
   N-Acetyl-D-glucosamine 1-phosphate + UTP + H+ → Diphosphate + UDP-N-acetyl-D-glucosamine  (cytosol)
   Genes: k141_116_65

3. UDP-N-acetylglucosamine 1-carboxyvinyltransferase
   Phosphoenolpyruvate + UDP-N-acetyl-D-glucosamine → Phosphate + UDP-N-acetyl-3-O-(1-carboxyvinyl)-D-glucosamine  (cytosol)
   Genes: k141_134_172